Methane metabolism in Streptococcus gordonii
Subsystem of 1302.83 (emmamglass/Bacterial_Pathogens_GENRE_Database), a genome-scale metabolic model of Streptococcus gordonii. It holds 4 reactions and 4 genes.
The model file names no subsystems; reactions are grouped by the subsystem or pathway that their identifiers have in BiGG, VMH, KEGG or MetaCyc, so a group may be only a fragment of its pathway.
The model names genes by KEGG entries, such as sgo:SGO_1151. These are probably homologs, not this organism's own genes.

1. 5,10-methylenetetrahydromethanopterin:glycine hydroxymethyltransferase, EC 2.1.2.-, 2.1.2.1
   H4MPT + L-Serine <=> 5,10-Methylenetetrahydromethanopterin + H2O + Glycine  (cytosol)
   Genes: sgo:SGO_1151

2. Fructose-Bisphosphate Aldolase, Putative, EC 4.1.2.13
   Glycerone-phosphate + Glyceraldehyde3-phosphate <=> D-fructose-1,6-bisphosphate  (cytosol)
   Genes: sgo:SGO_1745

3. Phosphofructokinase, EC 2.7.1.11
   ATP + D-fructose-6-phosphate <=> ADP + H+ + D-fructose-1,6-bisphosphate  (cytosol)
   Genes: sgo:SGO_1340

4. Fructose-1,6-Bisphosphatase, Putative / D-Fructose-1,6-Bisphosphate 1-Phosphohydrolase, Putative / Fbpase, Putative, EC 3.1.3.11
   H2O + D-fructose-1,6-bisphosphate <=> Phosphate + D-fructose-6-phosphate  (cytosol)
   Genes: sgo:SGO_0813